Organism: Drosophila melanogaster
Category: Metabolite Pathway / Metabolic

Summary:
A triglyceride (TG, triacylglycerol, TAG, or triacylglyceride) is an ester derived from glycerol and three fatty acids. Triglycerides are the main constituents of body fat in humans and other animals, as well as vegetable fat (Wikipedia). De novo biosynthesis of triglycerides is also known as the phosphatidic acid pathway. All membrane-localized enzymes are coloured dark green in the image. First, dihydroxyacetone phosphate (or glycerone phosphate) from glycolysis is used by the cytoplasmic enzyme glycerol-3-phosphate dehydrogenase [NAD(+)] to synthesize sn-glycerol 3-phosphate. Second, the mitochondrial outer membrane enzyme glycerol-3-phosphate acyltransferase esterifies an acyl-group to the sn-1 position of sn-glycerol 3-phosphate to form 1-acyl-sn-glycerol 3-phosphate (lysophosphatidic acid or LPA). The next three steps are localized to the endoplasmic reticulum membrane. The enzyme 1-acyl-sn-glycerol-3-phosphate acyltransferase converts LPA into phosphatidic acid (1,2-diacyl-sn-glycerol 3-phosphate) by esterifying an acyl-group to the sn-2 position of the glycerol backbone. Next, phosphatidate phosphatase catalyzes the conversion of phosphatidic acid into diacylglycerol. Last, the enzyme diacylglycerol O-acyltransferase synthesizes triacylglycerol from diacylglycerol and a fatty acyl-CoA.

Proteins:
Putative phosphatidate phosphatase (wun, Q9V576); BcDNA.GH07066 (mino, Q9Y137); O-acyltransferase (CG8112, Q8MYW9); 1-acyl-sn-glycerol-3-phosphate acyltransferase (Agpat1, Q9VYJ4); Glycerol-3-phosphate dehydrogenase [NAD(+)], cytoplasmic (Gpdh, Q9VML0)

Metabolites:
Coenzyme A; DG(16:0/16:0/0:0); Dihydroxyacetone phosphate; Glycerol 3-phosphate; Hydrogen Ion; LPA(16:0/0:0); Linoleoyl-CoA; NAD; NADH; PA(16:0/16:0); Palmityl-CoA; Phosphate; TG(16:0/16:0/18:2(9Z,12Z))[iso3]; Water

Steps:
1. NADH + Dihydroxyacetone phosphate + Hydrogen Ion => NAD + Glycerol 3-phosphate; catalyst: Glycerol-3-phosphate dehydrogenase [NAD(+)], cytoplasmic (Gpdh)
2. Palmityl-CoA + Glycerol 3-phosphate => Coenzyme A + LPA(16:0/0:0); catalyst: BcDNA.GH07066 (mino)
3. Transport: LPA(16:0/0:0) [Mitochondrial Outer Membrane] => LPA(16:0/0:0) [Endoplasmic Reticulum Membrane]
4. Palmityl-CoA + LPA(16:0/0:0) => Coenzyme A + PA(16:0/16:0); catalyst: 1-acyl-sn-glycerol-3-phosphate acyltransferase (Agpat1)
5. Water + PA(16:0/16:0) => DG(16:0/16:0/0:0) + Phosphate; catalyst: Phosphatidate phosphatase (wun)
6. Linoleoyl-CoA + DG(16:0/16:0/0:0) => Coenzyme A + TG(16:0/16:0/18:2(9Z,12Z))[iso3]; catalyst: O-acyltransferase (CG8112)

Linked pathways:
Glycolysis via Dihydroxyacetone phosphate

References:
PMID 8944226, PMID 21676256, PMID 21985965, PMID 10731132, PMID 12537568, PMID 12537572, PMID 8985246

Pathway: De Novo Triacylglycerol Biosynthesis TG(16:0/16:0/18:2(9Z,12Z)) (SMP0095947, PW096970)